Butanoate metabolism in Lactiplantibacillus fabifermentans T30PCM01
Subsystem of Lactobacillus fabifermentans T30PCM01 (Tjmoutinho/Lactobacillus), a genome-scale metabolic model of Lactiplantibacillus fabifermentans T30PCM01. It holds 3 reactions and 2 genes.
The model file names no subsystems; reactions are grouped by the subsystem or pathway that their identifiers have in BiGG, VMH, KEGG or MetaCyc, so a group may be only a fragment of its pathway.

1. (R,R)-Butane-2,3-diol:NAD+ oxidoreductase (rxn02112_c), EC 1.1.1.4
   NAD + BDOH <=> NADH + H+ + ACTN  (cytosol)
   Genes: 1400520_._3_._peg_._3141

2. (R)-Acetoin racemase (rxn02115_c), EC 5.1.2.4
   ACTN <=> (S)-Acetoin  (cytosol)
   Genes: 1400520_._3_._peg_._1381

3. Acetoin:NAD+ oxidoreductase (rxn01685_c), EC 1.1.1.-, 1.1.1.304, 1.1.1.5
   NAD + ACTN <=> NADH + H+ + DTYL  (cytosol)
   Genes: 1400520_._3_._peg_._3141